A KEGG organism pathway
Organism: Pseudomonas aeruginosa PAO1 (Prokaryotes > Bacteria > other Gammaproteobacteria > Pseudomonas) (part 5 of 10)
The steps and any description are KEGG's general ones. This genome's genes are matched to them by orthology.

[Reaction sequence 60]
1. GMP <=> Guanosine. GMP + H2O <=> Guanosine + Orthophosphate (R01227, EC 3.1.3.5, 3.1.3.-). Catalysed by 5'/3'-nucleotidase: surE; GMP/IMP 5'-nucleotidase: PA5177.
2. Guanosine <=> Guanine. Guanosine + Orthophosphate <=> Guanine + alpha-D-Ribose 1-phosphate (R02147, EC 2.4.2.1). Catalysed by purine-nucleoside/S-methyl-5'-thioadenosine phosphorylase / adenosine deaminase: PA1469, PA4543; purine/pyrimidine-nucleoside phosphorylase: PA1574.
3. Guanine <=> Xanthine. Guanine + H2O <=> Xanthine + Ammonia (R01676, EC 3.5.4.3). Catalysed by guanine deaminase: PA0134, PA1521, PA2499.
4. Xanthine <=> Urate. Reaction R02103 (PA1933, PA1932, xdhA, xdhB, PA1931), as in step 7 of reaction sequence 36.

[Reaction sequence 61]
1. 1,6-Anhydro-N-acetyl-beta-muramate <=> N-Acetylmuramic acid 6-phosphate. ATP + 1,6-Anhydro-N-acetyl-beta-muramate + H2O <=> ADP + N-Acetylmuramic acid 6-phosphate (R12755, EC 2.7.1.170). Catalysed by anhydro-N-acetylmuramic acid kinase: PA0666.
2. N-Acetylmuramic acid 6-phosphate <=> N-Acetylmuramate. N-Acetylmuramic acid 6-phosphate + H2O <=> N-Acetylmuramate + Orthophosphate (R11785, EC 3.1.3.105). Catalysed by N-acetyl-D-muramate 6-phosphate phosphatase: PA3172.
3. N-Acetylmuramate <=> N-Acetylmuramic acid alpha-1-phosphate. N-Acetylmuramate + ATP <=> N-Acetylmuramic acid alpha-1-phosphate + ADP (R11024, EC 2.7.1.221). Catalysed by N-acetylmuramate 1-kinase: PA0596.
4. N-Acetylmuramic acid alpha-1-phosphate <=> UDP-N-acetylmuramate. N-Acetylmuramic acid alpha-1-phosphate + UTP <=> UDP-N-acetylmuramate + Diphosphate (R11025, EC 2.7.7.99). Catalysed by N-acetyl-alpha-D-muramate 1-phosphate uridylyltransferase: PA0597.

[Reaction sequence 62]
1. 3-Phospho-D-glycerate <=> 3-Phosphonooxypyruvate. 3-Phospho-D-glycerate + NAD+ <=> 3-Phosphonooxypyruvate + NADH + H+ (R01513, EC 1.1.1.95). Catalysed by D-3-phosphoglycerate dehydrogenase / 2-oxoglutarate reductase: serA (PA0316).
2. 3-Phosphonooxypyruvate <=> O-Phospho-L-serine. O-Phospho-L-serine + 2-Oxoglutarate <=> 3-Phosphonooxypyruvate + L-Glutamate (R04173, EC 2.6.1.52). Catalysed by phosphoserine aminotransferase: serC.
3. O-Phospho-L-serine <=> L-Serine. O-Phospho-L-serine + H2O <=> L-Serine + Orthophosphate (R00582, EC 3.1.3.3). Catalysed by phosphoserine phosphatase: PA4960; phosphoserine / homoserine phosphotransferase: thrH.

[Reaction sequence 63]
1. Chorismate <=> Prephenate (R01715, EC 5.4.99.5). Catalysed by chorismate mutase: PA5184; chorismate mutase / prephenate dehydratase: pheA (PA3166).
2. Prephenate <=> Phenylpyruvate. Prephenate <=> Phenylpyruvate + H2O + CO2 (R01373, EC 4.2.1.51, 4.2.1.91). Catalysed by cyclohexadienyl dehydratase: pheC (PA3475); chorismate mutase / prephenate dehydratase: pheA.
3. Phenylpyruvate <=> L-Phenylalanine. L-Phenylalanine + 2-Oxoglutarate <=> Phenylpyruvate + L-Glutamate (R00694, EC 2.6.1.1, 2.6.1.57, 2.6.1.9). Catalysed by aspartate aminotransferase: phhC; histidinol-phosphate aminotransferase: PA2531, hisC2, hisC1; aromatic-amino-acid transaminase: phhC, PA3139.

[Reaction sequence 64]
1. L-Glutamate <=> L-Glutamyl 5-phosphate. ATP + L-Glutamate <=> ADP + L-Glutamyl 5-phosphate (R00239, EC 2.7.2.11). Catalysed by glutamate 5-kinase: proB (PA4565).
2. L-Glutamyl 5-phosphate <=> L-Glutamate 5-semialdehyde. L-Glutamate 5-semialdehyde + Orthophosphate + NADP+ <=> L-Glutamyl 5-phosphate + NADPH + H+ (R03313, EC 1.2.1.41). Catalysed by glutamate-5-semialdehyde dehydrogenase: proA (PA4007).
3. L-Glutamate 5-semialdehyde <=> (S)-1-Pyrroline-5-carboxylate. L-Glutamate 5-semialdehyde <=> (S)-1-Pyrroline-5-carboxylate + H2O (R03314). Non-enzymatic.
4. (S)-1-Pyrroline-5-carboxylate <=> L-Proline. L-Proline + NADP+ <=> (S)-1-Pyrroline-5-carboxylate + NADPH + H+ (R01251, EC 1.5.1.2). Catalysed by pyrroline-5-carboxylate reductase: proC (PA0393).

[Reaction sequence 65]
1. alpha-D-Glucose <=> alpha-D-Glucose 6-phosphate. ATP + alpha-D-Glucose <=> ADP + alpha-D-Glucose 6-phosphate (R01786, EC 2.7.1.2). Catalysed by glucokinase: glk (PA3193).
2. alpha-D-Glucose 6-phosphate <=> D-Glucose 1-phosphate. D-Glucose 1-phosphate <=> alpha-D-Glucose 6-phosphate (R00959, EC 5.4.2.2). Catalysed by phosphomannomutase / phosphoglucomutase: algC (PA5322).
3. D-Glucose 1-phosphate <=> UDP-glucose. UTP + D-Glucose 1-phosphate <=> Diphosphate + UDP-glucose (R00289, EC 2.7.7.9). Catalysed by UTP--glucose-1-phosphate uridylyltransferase: galU (PA2023).

[Reaction sequence 66]
1. Choline <=> Betaine aldehyde. Choline + Acceptor <=> Betaine aldehyde + Reduced acceptor (R01025, EC 1.1.99.1). Catalysed by choline dehydrogenase: PA2124, PA3710, betA (PA5372).
2. Betaine aldehyde <=> Betaine. Betaine aldehyde + NAD+ + H2O <=> Betaine + NADH + 2 H+ (R02565, EC 1.2.1.8). Catalysed by betaine-aldehyde dehydrogenase: PA3504, betB (PA5373). Alternatively: Betaine aldehyde + NADP+ + H2O <=> Betaine + NADPH + 2 H+ (R02566, EC 1.2.1.8). Catalysed by betaine-aldehyde dehydrogenase: PA3504, betB.

[Reaction sequence 67]
1. Phosphatidate <=> CDP-diacylglycerol. CTP + Phosphatidate <=> Diphosphate + CDP-diacylglycerol (R01799, EC 2.7.7.41). Catalysed by phosphatidate cytidylyltransferase: PA2536, cdsA (PA3651).
2. CDP-diacylglycerol <=> Phosphatidylserine. CDP-diacylglycerol + L-Serine <=> CMP + Phosphatidylserine (R01800, EC 2.7.8.8). Catalysed by CDP-diacylglycerol---serine O-phosphatidyltransferase: pssA (PA4693).
3. Phosphatidylserine <=> Phosphatidylethanolamine. Phosphatidylserine <=> Phosphatidylethanolamine + CO2 (R02055, EC 4.1.1.65). Catalysed by phosphatidylserine decarboxylase: psd (PA4957).

[Reaction sequence 68]
1. Carbamoyl phosphate + L-Ornithine <=> L-Citrulline. Carbamoyl phosphate + L-Ornithine <=> Orthophosphate + L-Citrulline (R01398, EC 2.1.3.3). Catalysed by ornithine carbamoyltransferase: argF (PA3537), arcB (PA5172).
2. L-Citrulline + L-Aspartate <=> N-(L-Arginino)succinate. ATP + L-Citrulline + L-Aspartate <=> AMP + Diphosphate + N-(L-Arginino)succinate (R01954, EC 6.3.4.5). Catalysed by argininosuccinate synthase: argG (PA3525).
3. N-(L-Arginino)succinate <=> L-Arginine + Fumarate. N-(L-Arginino)succinate <=> Fumarate + L-Arginine (R01086, EC 4.3.2.1). Catalysed by argininosuccinate lyase: argH (PA5263).

[Reaction sequence 69]
1. D-Arginine <=> 5-Guanidino-2-oxopentanoate. D-Arginine + Acceptor + H2O <=> 5-Guanidino-2-oxopentanoate + Ammonia + Reduced acceptor (R11018, EC 1.4.99.6). Catalysed by D-arginine dehydrogenase: dauA (PA3863).
2. 5-Guanidino-2-oxopentanoate <=> L-Arginine. 5-Guanidino-2-oxopentanoate + NADH + H+ + Ammonia <=> L-Arginine + NAD+ + H2O (R11031, EC 1.4.1.25). Catalysed by L-arginine dehydrogenase: dauB (PA3862). Alternatively: 5-Guanidino-2-oxopentanoate + NADPH + H+ + Ammonia <=> L-Arginine + NADP+ + H2O (R11032, EC 1.4.1.25). Catalysed by L-arginine dehydrogenase: dauB.

[Reaction sequence 70]
1. D-Fructose 6-phosphate <=> D-Mannose 6-phosphate. D-Mannose 6-phosphate <=> D-Fructose 6-phosphate (R00772, EC 5.3.1.8). Catalysed by mannose-1-phosphate guanylyltransferase / mannose-6-phosphate isomerase: pslB (PA2232), algA (PA3551), wbpW (PA5452).
2. D-Mannose 6-phosphate <=> D-Mannose 1-phosphate (R01818, EC 5.4.2.8). Catalysed by phosphomannomutase / phosphoglucomutase: algC.
3. D-Mannose 1-phosphate <=> GDP-mannose. GTP + D-Mannose 1-phosphate <=> Diphosphate + GDP-mannose (R00885, EC 2.7.7.13). Catalysed by mannose-1-phosphate guanylyltransferase / mannose-6-phosphate isomerase: pslB, algA, wbpW.

[Reaction sequence 71]
1. GDP-mannose <=> GDP-4-dehydro-6-deoxy-D-mannose. GDP-mannose <=> GDP-4-dehydro-6-deoxy-D-mannose + H2O (R00888, EC 4.2.1.47). Catalysed by GDPmannose 4,6-dehydratase: gmd (PA5453).
2. GDP-4-dehydro-6-deoxy-D-mannose <=> GDP-6-deoxy-D-mannose. GDP-6-deoxy-D-mannose + NAD+ <=> GDP-4-dehydro-6-deoxy-D-mannose + NADH + H+ (R03397, EC 1.1.1.281). Catalysed by GDP-4-dehydro-6-deoxy-D-mannose reductase: rmd (PA5454). Alternatively: GDP-6-deoxy-D-mannose + NADP+ <=> GDP-4-dehydro-6-deoxy-D-mannose + NADPH + H+ (R03399, EC 1.1.1.281). Catalysed by GDP-4-dehydro-6-deoxy-D-mannose reductase: rmd.

[Reaction sequence 72]
1. L-Serine <=> O-Acetyl-L-serine. L-Serine + Acetyl-CoA <=> O-Acetyl-L-serine + CoA (R00586, EC 2.3.1.30). Catalysed by serine O-acetyltransferase: PA2105, cysE (PA3816).
2. O-Acetyl-L-serine + Hydrogen sulfide <=> L-Cysteine. O-Acetyl-L-serine + Hydrogen sulfide <=> L-Cysteine + Acetate (R00897, EC 2.5.1.47). Catalysed by cysteine synthase: PA1061, PA2104, cysK (PA2709).

[Reaction sequence 73 (genes listed for only part of it)]
1. Putrescine <=> N-Acetylputrescine. Reaction R01156. No gene is listed for this step.
2. N-Acetylputrescine <=> N4-Acetylaminobutanal. N-Acetylputrescine + H2O + Oxygen <=> N4-Acetylaminobutanal + Ammonia + Hydrogen peroxide (R04025, EC 1.4.3.4). Catalysed by monoamine oxidase: PA0421.
3. N4-Acetylaminobutanal <=> 4-Acetamidobutanoate. N4-Acetylaminobutanal + NAD+ + H2O <=> 4-Acetamidobutanoate + NADH + H+ (R05050, EC 1.2.1.3). Catalysed by aldehyde dehydrogenase (NAD+): PA1027, PA4899.
4. 4-Acetamidobutanoate <=> 4-Aminobutanoate. Reaction R01987. No gene is listed for this step.

[Reaction sequence 74]
1. L-Serine + L-Homocysteine <=> L-Cystathionine. L-Serine + L-Homocysteine <=> L-Cystathionine + H2O (R01290, EC 4.2.1.22). Catalysed by cystathionine beta-synthase: PA0399.
2. L-Cystathionine <=> L-Cysteine. L-Cystathionine + H2O <=> L-Cysteine + Ammonia + 2-Oxobutanoate (R01001, EC 4.4.1.1). Catalysed by cystathionine gamma-lyase: PA0400.

[Reaction sequence 75]
1. L-Glutamate <=> gamma-L-Glutamyl-L-cysteine. ATP + L-Glutamate + L-Cysteine <=> ADP + Orthophosphate + gamma-L-Glutamyl-L-cysteine (R00894, EC 6.3.2.2). Catalysed by glutamate---cysteine ligase: gshA (PA5203); glutamate---cysteine ligase / carboxylate-amine ligase: PA2181.
2. gamma-L-Glutamyl-L-cysteine <=> Glutathione. ATP + gamma-L-Glutamyl-L-cysteine + Glycine <=> ADP + Orthophosphate + Glutathione (R00497, EC 6.3.2.3). Catalysed by glutathione synthase: gshB (PA0407).

[Reaction sequence 76]
1. Anthranilate <=> Catechol. Anthranilate + Oxygen + NADH + H+ <=> Catechol + Ammonia + CO2 + NAD+ (R00823, EC 1.14.12.1). Catalysed by anthranilate 1,2-dioxygenase (deaminating, decarboxylating) large subunit: antA (PA2512); anthranilate 1,2-dioxygenase (deaminating, decarboxylating) small subunit: antB (PA2513); anthranilate 1,2-dioxygenase reductase component: antC (PA2514). Alternatively: Anthranilate + Oxygen + NADPH + H+ <=> Catechol + Ammonia + CO2 + NADP+ (R00825, EC 1.14.12.1). Catalysed by anthranilate 1,2-dioxygenase (deaminating, decarboxylating) large subunit: antA; anthranilate 1,2-dioxygenase (deaminating, decarboxylating) small subunit: antB; anthranilate 1,2-dioxygenase reductase component: antC.

[Reaction sequence 77]
1. Acetyl-CoA <=> Acetyl phosphate. Acetyl-CoA + Orthophosphate <=> CoA + Acetyl phosphate (R00230, EC 2.3.1.8). Catalysed by phosphate acetyltransferase: pta (PA0835).
2. Acetyl phosphate <=> Acetate. ATP + Acetate <=> ADP + Acetyl phosphate (R00315, EC 2.7.2.1). Catalysed by acetate kinase: ackA (PA0836).

[Reaction sequence 78]
1. L-Proline <=> (S)-1-Pyrroline-5-carboxylate. L-Proline + Quinone <=> (S)-1-Pyrroline-5-carboxylate + Hydroquinone (R01253, EC 1.5.5.2). Catalysed by RHH-type transcriptional regulator, proline utilization regulon repressor / proline dehydrogenase / delta 1-pyrroline-5-carboxylate dehydrogenase: putA (PA0782).
2. (S)-1-Pyrroline-5-carboxylate <=> L-Glutamate 5-semialdehyde. L-Glutamate 5-semialdehyde <=> (S)-1-Pyrroline-5-carboxylate + H2O (R03314). Non-enzymatic.
3. L-Glutamate 5-semialdehyde <=> L-Glutamate. L-Glutamate 5-semialdehyde + NADP+ + H2O <=> L-Glutamate + NADPH + H+ (R13148, EC 1.2.1.88). Catalysed by RHH-type transcriptional regulator, proline utilization regulon repressor / proline dehydrogenase / delta 1-pyrroline-5-carboxylate dehydrogenase: putA.

[Reaction sequence 79]
1. UDP-N-acetyl-alpha-D-glucosamine <=> UDP-2-acetamido-4-dehydro-2,6-dideoxyglucose. UDP-N-acetyl-alpha-D-glucosamine <=> UDP-2-acetamido-4-dehydro-2,6-dideoxyglucose + H2O (R10266, EC 4.2.1.135). Catalysed by UDP-N-acetylglucosamine 4,6-dehydratase: wbpM (PA3141).
2. UDP-2-acetamido-4-dehydro-2,6-dideoxyglucose <=> UDP-2-acetamido-2,6-dideoxy-alpha-D-galactose (R12555). Catalysed by UDP-4-keto-D-FucNAc 4-reductase: wbpK (PA3146).

[Reaction sequence 80 (genes listed for only part of it)]
1. Uroporphyrinogen III <=> Precorrin 2. Reaction R03194 (cysG, PA0510, cobA, PA5258), as in step 6 of reaction sequence 20.
2. Precorrin 2 <=> Sirohydrochlorin. Reaction R03947 (cysG), as in step 7 of reaction sequence 20.
3. Sirohydrochlorin <=> Cobalt-sirohydrochlorin. Reaction R05807. No gene is listed for this step.
4. Cobalt-sirohydrochlorin <=> Cobalt-factor III. Cobalt-sirohydrochlorin + S-Adenosyl-L-methionine <=> Cobalt-factor III + S-Adenosyl-L-homocysteine (R05808, EC 2.1.1.151). Catalysed by precorrin-2/cobalt-factor-2 C20-methyltransferase: cobI (PA2904).
5. Cobalt-factor III <=> Cobalt-precorrin 4. S-Adenosyl-L-methionine + Cobalt-factor III + Reduced acceptor <=> S-Adenosyl-L-homocysteine + Cobalt-precorrin 4 + Acceptor (R11580, EC 2.1.1.272). Catalysed by cobalt-precorrin 5A hydrolase / cobalt-factor III methyltransferase / precorrin-3B C17-methyltransferase: cobJ (PA2903).
6. Cobalt-precorrin 4 <=> Cobalt-precorrin 5A. Cobalt-precorrin 4 + S-Adenosyl-L-methionine <=> Cobalt-precorrin 5A + S-Adenosyl-L-homocysteine (R05810, EC 2.1.1.271). Catalysed by precorrin-4/cobalt-precorrin-4 C11-methyltransferase: cobM (PA2948).
7. Cobalt-precorrin 5A <=> Cobalt-precorrin 5B. Cobalt-precorrin 5A + H2O <=> Cobalt-precorrin 5B + Acetaldehyde (R07772, EC 3.7.1.12). Catalysed by cobalt-precorrin 5A hydrolase: PA2947; cobalt-precorrin 5A hydrolase / cobalt-factor III methyltransferase / precorrin-3B C17-methyltransferase: cobJ.
8. Cobalt-precorrin 5B <=> Cobalt-precorrin 6. Cobalt-precorrin 5B + S-Adenosyl-L-methionine <=> Cobalt-precorrin 6 + S-Adenosyl-L-homocysteine (R07773, EC 2.1.1.195). Catalysed by cobalt-precorrin-5B (C1)-methyltransferase: cbiD (PA2908).
9. Cobalt-precorrin 6 <=> Cobalt-dihydro-precorrin 6. Cobalt-precorrin 6 + NADH + H+ <=> Cobalt-dihydro-precorrin 6 + NAD+ (R05812, EC 1.3.1.106). Catalysed by precorrin-6A/cobalt-precorrin-6A reductase: PA2909.
10. Cobalt-dihydro-precorrin 6 <=> Cobalt-precorrin 7. Cobalt-dihydro-precorrin 6 + S-Adenosyl-L-methionine <=> Cobalt-precorrin 7 + S-Adenosyl-L-homocysteine + CO2 (R07774, EC 2.1.1.196). Catalysed by precorrin-6B C5,15-methyltransferase / cobalt-precorrin-6B C5,C15-methyltransferase: cobL (PA2907).
11. Cobalt-precorrin 7 <=> Cobalt-precorrin 8. Cobalt-precorrin 7 + S-Adenosyl-L-methionine <=> Cobalt-precorrin 8 + S-Adenosyl-L-homocysteine (R07775, EC 2.1.1.289). Catalysed by precorrin-6B C5,15-methyltransferase / cobalt-precorrin-6B C5,C15-methyltransferase: cobL.
12. Cobalt-precorrin 8 <=> Cobyrinate (R05814, EC 5.4.99.60). Catalysed by precorrin-8X/cobalt-precorrin-8 methylmutase: cobH (PA2905).
13. Cobyrinate <=> Cob(II)yrinate a,c diamide. Cobyrinate + 2 L-Glutamine + 2 ATP + 2 H2O <=> Cob(II)yrinate a,c diamide + 2 L-Glutamate + 2 ADP + 2 Orthophosphate (R05815, EC 6.3.5.11). Catalysed by cobyrinic acid a,c-diamide synthase: cobB (PA1273).

[Reaction sequence 81 (genes listed for only part of it)]
1. beta-D-Glucose 6-phosphate <=> D-Glucono-1,5-lactone 6-phosphate. Reaction R02736 (zwf, PA5439), as in step 1 of reaction sequence 51. Alternatively: beta-D-Glucose 6-phosphate + NAD+ <=> D-Glucono-1,5-lactone 6-phosphate + NADH + H+ (R10907, EC 1.1.1.363). Catalysed by glucose-6-phosphate 1-dehydrogenase: zwf, PA5439.
2. D-Glucono-1,5-lactone 6-phosphate <=> 6-Phospho-D-gluconate. Reaction R02035 (pgl, ppgL), as in step 2 of reaction sequence 51.
3. 6-Phospho-D-gluconate <=> D-Ribulose 5-phosphate. Reaction R01528 or R10221. No gene is listed for this step.
4. D-Ribulose 5-phosphate <=> D-Xylulose 5-phosphate. Reaction R01529 (rpe), as in step 4 of reaction sequence 42.
5. From the product of step 3: D-Ribulose 5-phosphate <=> D-Ribose 5-phosphate. Reaction R01056 (rpiA), as in step 5 of reaction sequence 42.
6. D-Ribose 5-phosphate + D-Xylulose 5-phosphate <=> Sedoheptulose 7-phosphate + D-Glyceraldehyde 3-phosphate. Reaction R01641 (tktA), as in step 3 of reaction sequence 42.
7. Sedoheptulose 7-phosphate + D-Glyceraldehyde 3-phosphate <=> D-Erythrose 4-phosphate + D-Fructose 6-phosphate. Reaction R08575 (tal), as in step 2 of reaction sequence 42.
8. D-Erythrose 4-phosphate + D-Xylulose 5-phosphate <=> D-Fructose 6-phosphate + D-Glyceraldehyde 3-phosphate. Reaction R01067 (tktA), as in step 1 of reaction sequence 42.
9. D-Fructose 6-phosphate <=> alpha-D-Glucose 6-phosphate. alpha-D-Glucose 6-phosphate <=> D-Fructose 6-phosphate (R13199, EC 5.3.1.9). Catalysed by glucose-6-phosphate isomerase: pgi (PA4732).
10. alpha-D-Glucose 6-phosphate <=> beta-D-Glucose 6-phosphate (R02739, EC 5.1.3.15, 5.3.1.9). Catalysed by glucose-6-phosphate 1-epimerase: PA5422; glucose-6-phosphate isomerase: pgi.

[Reaction sequence 82 (genes listed for only part of it)]
1. Uroporphyrinogen III <=> Precorrin 2. Reaction R03194 (cysG, PA0510, cobA, PA5258), as in step 6 of reaction sequence 20.
2. Precorrin 2 <=> Precorrin 3A. S-Adenosyl-L-methionine + Precorrin 2 <=> S-Adenosyl-L-homocysteine + Precorrin 3A + H+ (R03948, EC 2.1.1.130). Catalysed by precorrin-2/cobalt-factor-2 C20-methyltransferase: cobI.
3. Precorrin 3A <=> Precorrin 3B. Precorrin 3A + Oxygen + NADH + H+ <=> Precorrin 3B + NAD+ + H2O (R05217, EC 1.14.13.83). Catalysed by precorrin-3B synthase: PA2906.
4. Precorrin 3B <=> Precorrin 4. S-Adenosyl-L-methionine + Precorrin 3B <=> S-Adenosyl-L-homocysteine + Precorrin 4 (R05180, EC 2.1.1.131). Catalysed by cobalt-precorrin 5A hydrolase / cobalt-factor III methyltransferase / precorrin-3B C17-methyltransferase: cobJ.
5. Precorrin 4 <=> Precorrin 5. S-Adenosyl-L-methionine + Precorrin 4 <=> S-Adenosyl-L-homocysteine + Precorrin 5 (R05181, EC 2.1.1.133). Catalysed by precorrin-4/cobalt-precorrin-4 C11-methyltransferase: cobM.
6. Precorrin 5 <=> Precorrin 6X. Reaction R05219. No gene is listed for this step.
7. Precorrin 6X <=> Precorrin 6Y. Precorrin 6Y + NADP+ <=> Precorrin 6X + NADPH + H+ (R05150, EC 1.3.1.54). Catalysed by precorrin-6A/cobalt-precorrin-6A reductase: PA2909.
8. Precorrin 6Y <=> Precorrin 8X. 2 S-Adenosyl-L-methionine + Precorrin 6Y <=> 2 S-Adenosyl-L-homocysteine + Precorrin 8X + CO2 (R05149, EC 2.1.1.132). Catalysed by precorrin-6B C5,15-methyltransferase / cobalt-precorrin-6B C5,C15-methyltransferase: cobL.
9. Precorrin 8X <=> Hydrogenobyrinate (R05177, EC 5.4.99.61). Catalysed by precorrin-8X/cobalt-precorrin-8 methylmutase: cobH.
10. Hydrogenobyrinate <=> Hydrogenobyrinate a,c diamide. Hydrogenobyrinate + 2 L-Glutamine + 2 ATP + 2 H2O <=> Hydrogenobyrinate a,c diamide + 2 Orthophosphate + 2 L-Glutamate + 2 ADP (R05224, EC 6.3.5.9). Catalysed by cobyrinic acid a,c-diamide synthase: cobB.
11. Hydrogenobyrinate a,c diamide <=> Cob(II)yrinate a,c diamide. Hydrogenobyrinate a,c diamide + Cobalt ion + ATP + H2O <=> Cob(II)yrinate a,c diamide + Orthophosphate + ADP + H+ (R05227, EC 6.6.1.2). Catalysed by cobaltochelatase CobN: PA1923, cobN (PA2944).

[Reaction sequence 83 (genes listed for only part of it)]
1. Acetyl-CoA <=> Pyruvate. Reaction R01196 or R10866. No gene is listed for this step.
2. Pyruvate <=> Phosphoenolpyruvate. ATP + Pyruvate + H2O <=> AMP + Phosphoenolpyruvate + Orthophosphate (R00199, EC 2.7.9.2). Catalysed by pyruvate, water dikinase: ppsA (PA1770).
3. Phosphoenolpyruvate <=> Oxaloacetate. Orthophosphate + Oxaloacetate <=> H2O + Phosphoenolpyruvate + CO2 (R00345, EC 4.1.1.31). Catalysed by phosphoenolpyruvate carboxylase: ppc (PA3687).
Alternative to steps 2-3: Pyruvate <=> Oxaloacetate. ATP + Pyruvate + HCO3- <=> ADP + Orthophosphate + Oxaloacetate (R00344, EC 6.4.1.1). Catalysed by pyruvate carboxylase subunit A: PA5436; pyruvate carboxylase subunit B: PA5435.
4. Oxaloacetate <=> (S)-Malate. Reaction R00342. No gene is listed for this step.
5. (S)-Malate <=> Fumarate. Reaction R01082 (PA4333, fumC2, fumC1), as in step 9 of reaction sequence 3.
6. Fumarate <=> Succinate. Reaction R02164 (sdhA, sdhB, sdhC, sdhD), as in step 8 of reaction sequence 3.
7. Succinate <=> Succinyl-CoA. Reaction R00405 (sucD, sucC), as in step 7 of reaction sequence 3.
8. Succinyl-CoA <=> 2-Oxoglutarate. Reaction R01197. No gene is listed for this step.
9. 2-Oxoglutarate <=> Isocitrate. Reaction R00267 (icd, idh), as in step 3 of reaction sequence 3.
10. Isocitrate <=> cis-Aconitate. Reaction R01900 (acnA, acnB), as in step 2 of reaction sequence 3.
11. cis-Aconitate <=> Citrate. Reaction R01325 (acnA, acnB), as in step 2 of reaction sequence 3.
12. Citrate <=> (3S)-Citryl-CoA. Reaction R01322. No gene is listed for this step.
13. (3S)-Citryl-CoA <=> Oxaloacetate + Acetyl-CoA. Reaction R00354. No gene is listed for this step.

[Reaction sequence 84 (genes listed for only part of it)]
1. UDP-N-acetyl-alpha-D-glucosamine <=> UDP-3-O-(3-hydroxytetradecanoyl)-N-acetylglucosamine. (3R)-3-Hydroxytetradecanoyl-[acyl-carrier protein] + UDP-N-acetyl-alpha-D-glucosamine <=> Acyl-carrier protein + UDP-3-O-(3-hydroxytetradecanoyl)-N-acetylglucosamine (R04567, EC 2.3.1.129). Catalysed by UDP-N-acetylglucosamine acyltransferase: lpxA (PA3644).
2. UDP-3-O-(3-hydroxytetradecanoyl)-N-acetylglucosamine <=> UDP-3-O-(3-hydroxytetradecanoyl)-D-glucosamine. UDP-3-O-(3-hydroxytetradecanoyl)-N-acetylglucosamine + H2O <=> UDP-3-O-(3-hydroxytetradecanoyl)-D-glucosamine + Acetate (R04587, EC 3.5.1.108). Catalysed by UDP-3-O-[3-hydroxymyristoyl] N-acetylglucosamine deacetylase: lpxC (PA4406).
3. UDP-3-O-(3-hydroxytetradecanoyl)-D-glucosamine <=> UDP-2,3-bis(3-hydroxytetradecanoyl)glucosamine. UDP-3-O-(3-hydroxytetradecanoyl)-D-glucosamine + (3R)-3-Hydroxytetradecanoyl-[acyl-carrier protein] <=> UDP-2,3-bis(3-hydroxytetradecanoyl)glucosamine + Acyl-carrier protein (R04550, EC 2.3.1.191). Catalysed by UDP-3-O-[3-hydroxymyristoyl] glucosamine N-acyltransferase: lpxD (PA3646).
4. UDP-2,3-bis(3-hydroxytetradecanoyl)glucosamine <=> Lipid X. UDP-2,3-bis(3-hydroxytetradecanoyl)glucosamine + H2O <=> UMP + Lipid X (R04549, EC 3.6.1.54). Catalysed by UDP-2,3-diacylglucosamine hydrolase: PA1792.
5. UDP-2,3-bis(3-hydroxytetradecanoyl)glucosamine + Lipid X <=> Lipid A disaccharide. UDP-2,3-bis(3-hydroxytetradecanoyl)glucosamine + Lipid X <=> UDP + Lipid A disaccharide (R04606, EC 2.4.1.182). Catalysed by lipid-A-disaccharide synthase: lpxB (PA3643).
6. Lipid A disaccharide <=> 2,3,2'3'-Tetrakis(3-hydroxytetradecanoyl)-D-glucosaminyl-1,6-beta-D-glucosamine 1,4'-bisphosphate. ATP + Lipid A disaccharide <=> ADP + 2,3,2'3'-Tetrakis(3-hydroxytetradecanoyl)-D-glucosaminyl-1,6-beta-D-glucosamine 1,4'-bisphosphate (R04657, EC 2.7.1.130). Catalysed by tetraacyldisaccharide 4'-kinase: lpxK (PA2981).
7. 2,3,2'3'-Tetrakis(3-hydroxytetradecanoyl)-D-glucosaminyl-1,6-beta-D-glucosamine 1,4'-bisphosphate <=> 3-Deoxy-D-manno-octulosonyl-lipid IV(A). 2,3,2'3'-Tetrakis(3-hydroxytetradecanoyl)-D-glucosaminyl-1,6-beta-D-glucosamine 1,4'-bisphosphate + CMP-3-deoxy-D-manno-octulosonate <=> 3-Deoxy-D-manno-octulosonyl-lipid IV(A) + CMP (R04658, EC 2.4.99.12). Catalysed by 3-deoxy-D-manno-octulosonic-acid transferase: waaA (PA4988).
8. 3-Deoxy-D-manno-octulosonyl-lipid IV(A) <=> KDO2-lipid IVA. 3-Deoxy-D-manno-octulosonyl-lipid IV(A) + CMP-3-deoxy-D-manno-octulosonate <=> KDO2-lipid IVA + CMP (R05074, EC 2.4.99.13). Catalysed by 3-deoxy-D-manno-octulosonic-acid transferase: waaA.
9. KDO2-lipid IVA <=> Lauroyl-KDO2-lipid IV(A). Reaction R05146. No gene is listed for this step.
10. Lauroyl-KDO2-lipid IV(A) <=> KDO2-lipid A. Reaction R05075. No gene is listed for this step.

[Reaction sequence 85 (genes listed for only part of it)]
1. L-Aspartate <=> 4-Phospho-L-aspartate. Reaction R00480 (lysC), as in step 1 of reaction sequence 8.
2. 4-Phospho-L-aspartate <=> L-Aspartate 4-semialdehyde. Reaction R02291 (asd), as in step 2 of reaction sequence 8.
3. L-Aspartate 4-semialdehyde <=> L-Homoserine. Reaction R01773 (hom), as in step 3 of reaction sequence 32. Alternatively: Reaction R01775 (hom), as in step 3 of reaction sequence 32.
4. L-Homoserine <=> O-Succinyl-L-homoserine. Succinyl-CoA + L-Homoserine <=> CoA + O-Succinyl-L-homoserine (R01777, EC 2.3.1.46). Catalysed by homoserine O-acetyltransferase/O-succinyltransferase: metX (PA0390).
5. O-Succinyl-L-homoserine <=> L-Cystathionine. Reaction R03260. No gene is listed for this step.
6. From the product of step 3: L-Homoserine <=> O-Phospho-L-homoserine. Reaction R01771 (thrH, thrB), as in step 4 of reaction sequence 32.
7. O-Phospho-L-homoserine <=> L-Cystathionine. Reaction R13363. No gene is listed for this step.
8. L-Cystathionine <=> L-Homocysteine. Reaction R01286. No gene is listed for this step.
9. L-Homocysteine <=> L-Methionine. 5-Methyltetrahydrofolate + L-Homocysteine <=> Tetrahydrofolate + L-Methionine (R00946, EC 2.1.1.13). Catalysed by 5-methyltetrahydrofolate--homocysteine methyltransferase: metH (PA1843). Alternatively: 5-Methyltetrahydropteroyltri-L-glutamate + L-Homocysteine <=> Tetrahydropteroyltri-L-glutamate + L-Methionine (R04405, EC 2.1.1.14). Catalysed by 5-methyltetrahydropteroyltriglutamate--homocysteine methyltransferase: metE (PA1927).

[Reaction sequence 86 (genes listed for only part of it)]
1. D-Glyceraldehyde 3-phosphate + Pyruvate <=> 1-Deoxy-D-xylulose 5-phosphate. Pyruvate + D-Glyceraldehyde 3-phosphate <=> 1-Deoxy-D-xylulose 5-phosphate + CO2 (R05636, EC 2.2.1.7). Catalysed by 1-deoxy-D-xylulose-5-phosphate synthase: dxs (PA4044).
2. 1-Deoxy-D-xylulose 5-phosphate <=> 2-C-Methyl-D-erythritol 4-phosphate. 2-C-Methyl-D-erythritol 4-phosphate + NADP+ <=> 1-Deoxy-D-xylulose 5-phosphate + NADPH + H+ (R05688, EC 1.1.1.267). Catalysed by 1-deoxy-D-xylulose-5-phosphate reductoisomerase: dxr (PA3650).
3. 2-C-Methyl-D-erythritol 4-phosphate <=> 4-(Cytidine 5'-diphospho)-2-C-methyl-D-erythritol. 2-C-Methyl-D-erythritol 4-phosphate + CTP <=> 4-(Cytidine 5'-diphospho)-2-C-methyl-D-erythritol + Diphosphate (R05633, EC 2.7.7.60). Catalysed by 2-C-methyl-D-erythritol 4-phosphate cytidylyltransferase: ygbP (PA3633).
4. 4-(Cytidine 5'-diphospho)-2-C-methyl-D-erythritol <=> 2-Phospho-4-(cytidine 5'-diphospho)-2-C-methyl-D-erythritol. 4-(Cytidine 5'-diphospho)-2-C-methyl-D-erythritol + ATP <=> 2-Phospho-4-(cytidine 5'-diphospho)-2-C-methyl-D-erythritol + ADP (R05634, EC 2.7.1.148). Catalysed by 4-diphosphocytidyl-2-C-methyl-D-erythritol kinase: ipk (PA4669).
5. 2-Phospho-4-(cytidine 5'-diphospho)-2-C-methyl-D-erythritol <=> 2-C-Methyl-D-erythritol 2,4-cyclodiphosphate. 2-Phospho-4-(cytidine 5'-diphospho)-2-C-methyl-D-erythritol <=> 2-C-Methyl-D-erythritol 2,4-cyclodiphosphate + CMP (R05637, EC 4.6.1.12). Catalysed by 2-C-methyl-D-erythritol 2,4-cyclodiphosphate synthase: ygbB (PA3627).
6. 2-C-Methyl-D-erythritol 2,4-cyclodiphosphate <=> 1-Hydroxy-2-methyl-2-butenyl 4-diphosphate. 2-C-Methyl-D-erythritol 2,4-cyclodiphosphate + 2 Reduced ferredoxin <=> 1-Hydroxy-2-methyl-2-butenyl 4-diphosphate + H2O + 2 Oxidized ferredoxin (R08689, EC 1.17.7.1). Catalysed by (E)-4-hydroxy-3-methylbut-2-enyl-diphosphate synthase: gcpE (PA3803). Alternatively: 1-Hydroxy-2-methyl-2-butenyl 4-diphosphate + H2O + Oxidized flavodoxin <=> 2-C-Methyl-D-erythritol 2,4-cyclodiphosphate + Reduced flavodoxin (R10859, EC 1.17.7.3). Catalysed by (E)-4-hydroxy-3-methylbut-2-enyl-diphosphate synthase: gcpE.
7. 1-Hydroxy-2-methyl-2-butenyl 4-diphosphate <=> Isopentenyl diphosphate. 1-Hydroxy-2-methyl-2-butenyl 4-diphosphate + 2 Reduced ferredoxin + 2 H+ <=> Isopentenyl diphosphate + 2 Oxidized ferredoxin + H2O (R05884, EC 1.17.7.4). Catalysed by 4-hydroxy-3-methylbut-2-en-1-yl diphosphate reductase: lytB (PA4557).
8. Isopentenyl diphosphate <=> Dimethylallyl diphosphate. Reaction R01123. No gene is listed for this step.

[Reaction sequence 87 (genes listed for only part of it)]
1. L-Lysine <=> 5-Aminopentanamide. Reaction R00449. No gene is listed for this step.
2. 5-Aminopentanamide <=> 5-Aminopentanoate. 5-Aminopentanamide + H2O <=> 5-Aminopentanoate + Ammonia (R02273, EC 3.5.1.30). Catalysed by 5-aminopentanamidase: PA2074.
3. 5-Aminopentanoate <=> 5-Oxopentanoate. 5-Aminopentanoate + 2-Oxoglutarate <=> 5-Oxopentanoate + L-Glutamate (R02274, EC 2.6.1.48). Catalysed by 5-aminovalerate/4-aminobutyrate aminotransferase: PA0266.
4. 5-Oxopentanoate <=> Glutarate. 5-Oxopentanoate + NAD+ + H2O <=> Glutarate + NADH + H+ (R02401, EC 1.2.1.20). Catalysed by succinate-semialdehyde dehydrogenase / glutarate-semialdehyde dehydrogenase: gabD (PA0265).
5. Glutarate + 2-Oxoglutarate <=> (S)-2-Hydroxyglutarate + Succinate. Reaction R12216. No gene is listed for this step.
6. (S)-2-Hydroxyglutarate <=> 2-Oxoglutarate. Reaction R12217. No gene is listed for this step.
7. From the product of step 4: Glutarate <=> Glutaryl-CoA. Glutarate + Succinyl-CoA <=> Glutaryl-CoA + Succinate (R13035, EC 2.8.3.-). Catalysed by glutaryl-CoA transferase: PA0446.

Name of this pathway: Metabolic pathways - Pseudomonas aeruginosa PAO1
KEGG pathway pae01100
